One subsystem of AGORA2 Escherichia coli TW09109, a genome-scale metabolic model of Escherichia coli TW09109, version 2.01: 32 reactions and 41 genes.

1. 6-phospho-beta-glucosidase, EC 3.2.1.86
   Water + Salicin 6-phosphate => 2-(Hydroxymethyl)phenol + D-Glucose 6-phosphate  (cytosol)
   Genes: ECTW09109_RS06815

2. alpha-D-Glucose 6-phosphate ketol-isomerase, EC 5.3.1.9
   D-Glucose 6-phosphate <=> beta-D-glucose 6-phosphate  (cytosol)
   Genes: ECTW09109_RS00975

3. beta-D-Glucose 6-phosphate ketol-isomerase, EC 5.3.1.9
   beta-D-glucose 6-phosphate <=> D-Fructose 6-phosphate  (cytosol)
   Genes: ECTW09109_RS00975

4. Phosphofructokinase, EC 2.7.1.11
   ATP + D-Fructose 6-phosphate => ADP + D-Fructose 1,6-bisphosphate + proton  (cytosol)
   Genes: 1005520.3.2632_23.peg or 1005520.3.5389_22.peg

5. Fructose-Bisphosphate Aldolase, EC 4.1.2.13
   D-Fructose 1,6-bisphosphate <=> Dihydroxyacetone phosphate + Glyceraldehyde 3-phosphate  (cytosol)
   Genes: 1005520.3.3224_4.peg or 1005520.3.4224_5.peg or 1005520.3.4840_5.peg

6. Triose-Phosphate Isomerase, EC 5.3.1.1
   Dihydroxyacetone phosphate <=> Glyceraldehyde 3-phosphate  (cytosol)
   Genes: 1005520.3.5393_45.peg

7. Glyceraldehyde-3-Phosphate Dehydrogenase, EC 1.2.1.12, 1.2.1.59
   Glyceraldehyde 3-phosphate + Nicotinamide adenine dinucleotide + hydrogenphosphate <=> 3-Phospho-D-glyceroyl phosphate + proton + Nicotinamide adenine dinucleotide - reduced  (cytosol)
   Genes: ECTW09109_RS15645 or ECTW09109_RS13495

8. Acylphosphatase, EC 3.6.1.7
   3-Phospho-D-glyceroyl phosphate + Water => 3-Phospho-D-glycerate + proton + hydrogenphosphate  (cytosol)
   Genes: ECTW09109_RS18905

9. Phosphoglycerate Kinase, EC 2.7.2.3
   3-Phospho-D-glycerate + ATP <=> 3-Phospho-D-glyceroyl phosphate + ADP  (cytosol)
   Genes: 1005520.3.4225_30.peg

10. Phosphoglycerate Mutase, EC 5.4.2.1, 5.4.2.11, 5.4.2.12
   D-Glycerate 2-phosphate <=> 3-Phospho-D-glycerate  (cytosol)
   Genes: 1005520.3.210_33.peg or 1005520.3.2302_33.peg or 1005520.3.4992_34.peg

11. Fructose-Bisphosphatase, EC 3.1.3.11
   D-Fructose 1,6-bisphosphate + Water => D-Fructose 6-phosphate + hydrogenphosphate  (cytosol)
   Genes: 1005520.3.4234_10.peg or 1005520.3.50_8.peg or 1005520.3.5399_10.peg

12. Glucose-6-Phosphate Isomerase, EC 5.3.1.9
   D-Glucose 6-phosphate <=> D-Fructose 6-phosphate  (cytosol)
   Genes: 1005520.3.5435_27.peg

13. phosphoglucomutase, EC 5.4.2.2
   beta D-Glucose 1-phosphate <=> beta-D-glucose 6-phosphate  (cytosol)
   Genes: ECTW09109_RS15985

14. Phosphoglucomutase, EC 5.4.2.2, 5.4.2.5, 5.4.2.8
   D-Glucose 1-phosphate <=> D-Glucose 6-phosphate  (cytosol)
   Genes: ECTW09109_RS20990

15. Salicin 6 phosphate glucohydrolase, EC 3.2.1.86
   Water + Salicin 6-phosphate => 2-(Hydroxymethyl)phenol + beta-D-glucose 6-phosphate  (cytosol)
   Genes: ECTW09109_RS07785 or ECTW09109_RS06815

16. Arbutin 6-phosphate glucohydrolase, EC 3.2.1.86
   Arbutin 6-phosphate + Water => D-Glucose 6-phosphate + Hydroquinone  (cytosol)
   Genes: ECTW09109_RS06815

17. Arbutin 6-phosphate glucohydrolase, EC 3.2.1.86
   Arbutin 6-phosphate + Water => beta-D-glucose 6-phosphate + Hydroquinone  (cytosol)
   Genes: ECTW09109_RS07785 or ECTW09109_RS06815

18. Acetyl Coenzyme A Synthetase, EC 6.2.1.1
   Acetate + ATP + Coenzyme A => Acetyl-CoA + AMP + Diphosphate  (cytosol)
   Genes: ECTW09109_RS00695

19. pyruvate dehydrogenase (dihydrolipoamide) reversible, EC 2.3.1.12
   S-Acetyldihydrolipoamide + Coenzyme A <=> Acetyl-CoA + dihydrolipoamide  (cytosol)
   Genes: ECTW09109_RS23790

20. pyruvate dehydrogenase (dihydrolipoamide dehydrogenase), EC 1.8.1.4
   dihydrolipoamide + Nicotinamide adenine dinucleotide => proton + lipoamide + Nicotinamide adenine dinucleotide - reduced  (cytosol)
   Genes: ECTW09109_RS23785 or ECTW09109_RS23785 or ECTW09109_RS22810

21. alcohol dehydrogenase (ethanol), EC 1.1.1.1, 1.1.1.71
   Ethanol + Nicotinamide adenine dinucleotide <=> Acetaldehyde + proton + Nicotinamide adenine dinucleotide - reduced  (cytosol)
   Genes: ECTW09109_RS03200 or ECTW09109_RS21655 or ECTW09109_RS16705 or ECTW09109_RS24915 or ECTW09109_RS22670

22. 6-phospho-beta-glucosidase, EC 3.2.1.86
   6-Phospho-beta-D-glucosyl-(1,4)-D-glucose + Water => D-Glucose 6-phosphate + D-glucose  (cytosol)
   Genes: ECTW09109_RS06815

23. aldose 1-epimerase (glucose), reversible, EC 5.1.3.3
   beta D-glucose <=> D-glucose  (cytosol)
   Genes: ECTW09109_RS15190

24. Hexokinase (D-Glucose:ATP), EC 2.7.1.1, 2.7.1.2
   ATP + D-glucose => ADP + D-Glucose 6-phosphate + proton  (cytosol)
   Genes: ECTW09109_RS09625

25. Enolase, EC 4.2.1.11
   D-Glycerate 2-phosphate <=> Water + Phosphoenolpyruvate  (cytosol)
   Genes: 1005520.3.4055_3.peg

26. Pyruvate Kinase, EC 2.7.1.40
   ADP + proton + Phosphoenolpyruvate => ATP + Pyruvate  (cytosol)
   Genes: 1005520.3.2583_36.peg or 1005520.3.2775_36.peg

27. L-Lactate Dehydrogenase, EC 1.1.1.27
   L-lactate + Nicotinamide adenine dinucleotide <=> proton + Nicotinamide adenine dinucleotide - reduced + Pyruvate  (cytosol)
   Genes: ECTW09109_RS03125

28. phosphoenolpyruvate synthase, EC 2.7.9.2
   ATP + Water + Pyruvate => AMP + 2 proton + Phosphoenolpyruvate + hydrogenphosphate  (cytosol)
   Genes: ECTW09109_RS13870

29. fructose-1-phosphate kinase, EC 2.7.1.56
   ATP + D-Fructose 1-phosphate => ADP + D-Fructose 1,6-bisphosphate + proton  (cytosol)
   Genes: ECTW09109_RS10670 and unknown gene

30. glucose-1-phosphate adenylyltransferase, EC 2.7.7.27
   ATP + D-Glucose 1-phosphate + proton => ADP alpha-D-glucoside(2-) + Diphosphate  (cytosol)
   Genes: ECTW09109_RS04150 and unknown gene

31. ATPD-glucose 6-phosphotransferase, EC 2.7.1.1
   ATP + beta D-glucose => ADP + beta-D-glucose 6-phosphate + proton  (cytosol)
   Genes: ECTW09109_RS09625

32. Phosphofructokinase, EC 2.7.1.11
   ATP + D-Tagatose 6-phosphate => ADP + proton + D-Tagatose 1,6-biphosphate  (cytosol)
   Genes: (ECTW09109_RS10670 and unknown gene) or ECTW09109_RS01200

Subsystem: Glycolysis/gluconeogenesis